One subsystem of AGORA2 Escherichia coli 99 0678, a genome-scale metabolic model of Escherichia coli 99 0678, version 2.01: 6 reactions and 5 genes.

reaction | equation | compartment | EC | gene rule | PMID
UDP-apiose:apigenin 7-O-beta-D-glucoside 2-O-beta-D-apiofuranosyltransferase | Apigenin 7-O-beta-D-glucoside + UDP-apiose ⇌ Apigenin 7-O-[beta-D-apiosyl-(1->2)-beta-D-glucoside] + H+ + UDP | cytosol | - | BD10_RS20175 | -
ATP:L-arabinose 1-phosphotransferase | L-arabinose + ATP ⇌ ADP + beta-L-Arabinose 1-phosphate | cytosol | - | BD10_RS01820 or WP_000144081.1 | -
a-galactosidase (melibiose) | H2O + Melibiose → D-Galactose + D-glucose | cytosol | 3.2.1.22 | BD10_RS00470 | -
a-galactosidase (stachyose) | H2O + Stachyose ⇌ D-Galactose + Raffinose | cytosol | 3.2.1.22 | BD10_RS00470 | -
Raffinose galactohydrolase | H2O + Raffinose → D-Galactose + Sucrose | cytosol | 3.2.1.22 | BD10_RS00470 | -
Vicianin hydrolase | Benzaldehyde cyanohydrin + Vicianose ⇌ H2O + (R)-Vicianin | cytosol | - | BD10_RS02870 | -

Subsystem: Plant polysaccharide degradation